Lactobacillus rhamnosus strain 313 (Tjmoutinho/Lactobacillus): Streptomycin biosynthesis
Organism: Lacticaseibacillus rhamnosus
8 reactions and 13 genes.
The model file names no subsystems; reactions are grouped by the subsystem or pathway that their identifiers have in BiGG, VMH, KEGG or MetaCyc, so a group may be only a fragment of its pathway.

- Glucose-1-phosphate + TTP <-> PPi + dTDPglucose in the cytosol. dTTP:alpha-D-glucose-1-phosphate thymidylyltransferase (EC 2.7.7.24), encoded by 47715__SBML_DOTdSBML_DOT__peg_._1132 or 47715__SBML_DOTdSBML_DOT__peg_._2379 or 47715__SBML_DOTdSBML_DOT__peg_._2925.
- dTDPglucose -> H2O + dTDP-4-oxo-6-deoxy-D-glucose in the cytosol. dTDPglucose 4,6-hydro-lyase (EC 4.2.1.46), encoded by 47715__SBML_DOTdSBML_DOT__peg_._2381 or 47715__SBML_DOTdSBML_DOT__peg_._2923.
- dTDP-4-oxo-6-deoxy-D-glucose <-> dTDP-4-oxo-L-rhamnose in the cytosol. dTDP-4-dehydro-6-deoxy-D-glucose 3,5-epimerase (EC 5.1.3.13), encoded by 47715__SBML_DOTdSBML_DOT__peg_._1293 or 47715__SBML_DOTdSBML_DOT__peg_._2380 or 47715__SBML_DOTdSBML_DOT__peg_._2924.
- NADP + dTDP-rhamnose <-> NADPH + H+ + dTDP-4-oxo-L-rhamnose in the cytosol. dTDP-6-deoxy-L-mannose:NADP+ 4-oxidoreductase (EC 1.1.1.133), encoded by 47715__SBML_DOTdSBML_DOT__peg_._2382 or 47715__SBML_DOTdSBML_DOT__peg_._2382.
- H2O + Inositol 3-phosphate -> Phosphate + L-Inositol in the cytosol. 1D-myo-Inositol 3-phosphate phosphohydrolase (EC 3.1.3.25), encoded by 47715__SBML_DOTdSBML_DOT__peg_._205.
- NAD + L-Inositol <-> NADH + H+ + 2-Inosose in the cytosol. myo-Inositol:NAD+ 2-oxidoreductase (EC 1.1.1.18), encoded by 47715__SBML_DOTdSBML_DOT__peg_._1935.
- ATP + Streptomycin <-> ADP + Streptomycin 6-phosphate in the cytosol. ATP:streptomycin 6-phosphotransferase (EC 2.7.1.72), encoded by 47715__SBML_DOTdSBML_DOT__peg_._1114.
- ATP + D-Glucose <-> ADP + H+ + D-glucose-6-phosphate in the cytosol. ATP:D-glucose 6-phosphotransferase (EC 2.7.1.1, 2.7.1.2), encoded by 47715__SBML_DOTdSBML_DOT__peg_._1765.

Genes: 47715__SBML_DOTdSBML_DOT__peg_._1293, 47715__SBML_DOTdSBML_DOT__peg_._2380, 47715__SBML_DOTdSBML_DOT__peg_._2924, 47715__SBML_DOTdSBML_DOT__peg_._2381, 47715__SBML_DOTdSBML_DOT__peg_._2923, 47715__SBML_DOTdSBML_DOT__peg_._1935, 47715__SBML_DOTdSBML_DOT__peg_._1132, 47715__SBML_DOTdSBML_DOT__peg_._2379, 47715__SBML_DOTdSBML_DOT__peg_._2925, 47715__SBML_DOTdSBML_DOT__peg_._205, 47715__SBML_DOTdSBML_DOT__peg_._1114, 47715__SBML_DOTdSBML_DOT__peg_._1765, 47715__SBML_DOTdSBML_DOT__peg_._2382